One subsystem of Escherichia_coli_MODEL (pavan-kumar-s/community_modelling), a genome-scale metabolic model of Escherichia coli: 11 reactions and 9 genes.
The model file names no subsystems; reactions are grouped by the subsystem or pathway that their identifiers have in BiGG, VMH, KEGG or MetaCyc, so a group may be only a fragment of its pathway.

1. Acetyl-CoA:acetyl-CoA C-acetyltransferase, EC 2.3.1.9
   2 Acetyl-CoA -> CoA + Acetoacetyl-CoA  (cytosol)
   Genes: (Escherichia_coli.CDS.854 and Escherichia_coli.CDS.1435) or (Escherichia_coli.CDS.972 and Escherichia_coli.CDS.2506)

2. (S)-3-Hydroxybutanoyl-CoA:NAD+ oxidoreductase, EC 1.1.1.35, 1.1.1.211
   NAD + (S)-3-Hydroxybutyryl-CoA <-> NADH + H+ + Acetoacetyl-CoA  (cytosol)
   Genes: (Escherichia_coli.CDS.971 and Escherichia_coli.CDS.2507) or (Escherichia_coli.CDS.971 and Escherichia_coli.CDS.2507)

3. (S)-3-Hydroxybutanoyl-CoA hydro-lyase, EC 4.2.1.-, 4.2.1.55, 4.2.1.17
   (S)-3-Hydroxybutyryl-CoA -> H2O + Crotonyl-CoA  (cytosol)
   Genes: Escherichia_coli.CDS.971 and Escherichia_coli.CDS.2507

4. Butanoyl-CoA:oxygen 2-oxidoreductase, EC 1.3.8.1, 1.3.99.-, 1.3.3.6, 1.3.99.3, 1.3.99.2
   Crotonyl-CoA + FADH2 -> FAD + H+ + Butyryl-CoA  (cytosol)
   Genes: Escherichia_coli.CDS.257

5. Octanoyl-CoA:oxygen 2-oxidoreductase, EC 1.3.99.-, 1.3.3.6, 1.3.99.3, 1.3.99.13
   FAD + H+ + Octanoyl-CoA <-> FADH2 + (2E)-Octenoyl-CoA  (cytosol)
   Genes: Escherichia_coli.CDS.3388

6. Decanoyl-CoA:(acceptor) 2,3-oxidoreductase, EC 1.3.99.-, 1.3.3.6, 1.3.99.3, 1.3.99.13
   FAD + H+ + Decanoyl-CoA <-> FADH2 + (2E)-Decenoyl-CoA  (cytosol)
   Genes: Escherichia_coli.CDS.3388

7. myristoyl-CoA hydrolase, EC 3.1.2.2
   H2O + Myristoyl-CoA -> CoA + H+ + Myristic acid  (cytosol)
   Genes: Escherichia_coli.CDS.3577

8. Tetradecanoyl-CoA:(acceptor) 2,3-oxidoreductase, EC 1.3.99.-, 1.3.3.6, 1.3.99.3, 1.3.99.13
   FAD + H+ + Myristoyl-CoA <-> FADH2 + (2E)-Tetradecenoyl-CoA  (cytosol)
   Genes: Escherichia_coli.CDS.3388

9. (S)-3-Hydroxybutanoyl-CoA 3-epimerase, EC 5.1.2.3
   (S)-3-Hydroxybutyryl-CoA <-> (R)-3-Hydroxybutanoyl-CoA  (cytosol)
   Genes: Escherichia_coli.CDS.971 and Escherichia_coli.CDS.2507

10. Palmitoyl-CoA:oxygen 2-oxidoreductase, EC 1.3.99.-, 1.3.8.9, 1.3.99.13, 1.3.3.6, 1.3.99.3
   FAD + H+ + Palmitoyl-CoA <-> FADH2 + (2E)-Hexadecenoyl-CoA  (cytosol)
   Genes: Escherichia_coli.CDS.3388

11. Hexanoyl-CoA:(acceptor) 2,3-oxidoreductase, EC 1.3.8.1, 1.3.99.-, 1.3.99.13, 1.3.3.6, 1.3.99.3
   FAD + H+ + Hexanoyl-CoA <-> FADH2 + (2E)-Hexenoyl-CoA  (cytosol)
   Genes: Escherichia_coli.CDS.3388

Subsystem: Fatty Acid Degradation